AGORA2 Bacillus mycoides CER057: Pentose and glucuronate interconversions
Organism: Bacillus mycoides CER057
15 reactions and 27 genes.

1. L-arabinitol:NADP oxidoreductase (ABTOXy), EC 1.1.1.21
   L-arabinitol + NADP+ <-> L-arabinose + H+ + NADPH  (cytosol)
   Genes: IEW_RS00585 or IEW_RS19380 or IEW_RS24160

2. L-arabinose isomerase (ARAI), EC 5.3.1.4
   L-arabinose <-> L-Ribulose  (cytosol)
   Genes: IEW_RS28000 or IEW_RS13590

3. 2-dehydro-3-deoxygluconokinase (DDGLK), EC 2.7.1.178, 2.7.1.45
   2-Dehydro-3-deoxy-D-gluconate + ATP -> 2-Dehydro-3-deoxy-D-gluconate 6-phosphate + ADP + H+  (cytosol)
   Genes: IEW_RS03075

4. D ribose aldose ketose isomerase (DRIBI)
   D-ribose <-> D-ribulose  (cytosol)
   Genes: IEW_RS05430

5. GDP-L-galactose phosphorylase (GDPGALP)
   phosphate + GDP-L-galactose <-> D-galactopyranose 1-phosphate + GDP + H+  (cytosol)
   Genes: WP_002126465.1

6. L-Galactono-1,4-lactone:oxygen 3-oxidoreductase (GLACOR)
   L-Galactono-1,4-lactone + O2 <-> L-ascorbate + Hydrogen peroxide + H+  (cytosol)
   Genes: WP_033708148.1 or WP_002127342.1

7. D-Galactono-1,4-lactone hydroxyacylhydrolase (GLHAH)
   gamma-D-Galactonolactone + H2O <-> D-Galactonate + H+  (cytosol)
   Genes: WP_002009665.1

8. ATP:D-galacturonate 1-phosphotransferase (GLRNTPT)
   ATP + D-Galacturonate <-> ADP + D-Galacturonate 1-phosphate  (cytosol)
   Genes: WP_002127927.1 or IEW_RS04345 or IEW_RS13735 or IEW_RS13950 or WP_002015274.1 or WP_002127973.1

9. glucuronate isomerase (D-glucuronate) (GUI1), EC 5.3.1.12
   D-glucuronate <-> D-Fructuronate  (cytosol)
   Genes: WP_002126291.1

10. glucuronate isomerase (D-galacturonate) (GUI2), EC 5.3.1.12
   D-Galacturonate <-> D-Tagaturonate  (cytosol)
   Genes: WP_002126291.1

11. ATP:D-ribulose-5-phosphate 1-phosphotransferase (PRKIN), EC 2.7.1.19
   ATP + D-ribulose 5-phosphate(2-) <-> ADP + H+ + D-Ribulose 1,5-bisphosphate  (cytosol)
   Genes: WP_002125725.1

12. L-ribulose-5-phosphate 3-epimerase (RB5PE), EC 5.1.3.22, 5.-.-.-
   L-Ribulose 5-phosphate <-> L-Xylulose 5-phosphate  (cytosol)
   Genes: 1053198.3.3746_38.peg

13. UDP galactose:undecaprenyl-phosphate galactose phosphotransferase (UCPGPT)
   Undecaprenyl phosphate + UDP-D-galactose(2-) <-> alpha-D-Galactosyl-diphosphoundecaprenol + UMP  (cytosol)
   Genes: IEW_RS25065

14. UDPglucoseNAD+ oxidoreductase (UDPGDr), EC 1.1.1.22
   H2O + 2 NAD+ + UDPglucose <-> 3 H+ + 2 NADH + UDP-D-glucuronate  (cytosol)
   Genes: IEW_RS24710 or WP_002129940.1 or IEW_RS01845

15. xylose isomerase (XYLI1), EC 5.3.1.5
   aldehydo-D-xylose <-> D-xylulose  (cytosol)
   Genes: WP_002127394.1 or (IEW_RS23310 or WP_002015845.1)